A KEGG organism pathway
Organism: Vibrio chaetopteri (Prokaryotes > Bacteria > other Gammaproteobacteria > Vibrio)
The steps and any description are KEGG's general ones. This genome's genes are matched to them by orthology.

[Reaction sequence 1]
Step 1: Acetyl-CoA + Oxaloacetate <=> Citrate. Citrate + CoA <=> Acetyl-CoA + H2O + Oxaloacetate (R00351, EC 2.3.3.1, 2.3.3.5). Catalysed by citrate synthase: PG915_04365; 2-methylcitrate synthase: prpC (PG915_09250).
Step 2: Citrate => Isocitrate. Citrate <=> cis-Aconitate + H2O (R01325, EC 4.2.1.3). Catalysed by aconitate hydratase 2 / 2-methylisocitrate dehydratase: acnB (PG915_03170). Then: Isocitrate <=> cis-Aconitate + H2O (R01900, EC 4.2.1.3). Catalysed by aconitate hydratase 2 / 2-methylisocitrate dehydratase: acnB. Alternatively: Citrate <=> Isocitrate (R01324, EC 4.2.1.3). Catalysed by aconitate hydratase 2 / 2-methylisocitrate dehydratase: acnB.
Step 3: Isocitrate => 2-Oxoglutarate. Isocitrate + NADP+ <=> Oxalosuccinate + NADPH + H+ (R01899, EC 1.1.1.42). Catalysed by isocitrate dehydrogenase: PG915_11245. Then: Oxalosuccinate <=> 2-Oxoglutarate + CO2 (R00268, EC 1.1.1.42). Catalysed by isocitrate dehydrogenase: PG915_11245. Alternatively: Isocitrate + NADP+ <=> 2-Oxoglutarate + CO2 + NADPH + H+ (R00267, EC 1.1.1.42). Catalysed by isocitrate dehydrogenase: PG915_11245.
Step 4: 2-Oxoglutarate + Enzyme N6-(lipoyl)lysine => [Dihydrolipoyllysine-residue succinyltransferase] S-succinyldihydrolipoyllysine. 2-Oxoglutarate + Thiamin diphosphate <=> 3-Carboxy-1-hydroxypropyl-ThPP + CO2 (R00621, EC 1.2.4.2). Catalysed by 2-oxoglutarate dehydrogenase E1 component: sucA (PG915_04390). Then: 3-Carboxy-1-hydroxypropyl-ThPP + Enzyme N6-(lipoyl)lysine <=> [Dihydrolipoyllysine-residue succinyltransferase] S-succinyldihydrolipoyllysine + Thiamin diphosphate (R03316, EC 1.2.4.2). Catalysed by 2-oxoglutarate dehydrogenase E1 component: sucA. Alternatively: 2-Oxoglutarate + Enzyme N6-(lipoyl)lysine <=> [Dihydrolipoyllysine-residue succinyltransferase] S-succinyldihydrolipoyllysine + CO2 (R01700, EC 1.2.4.2). Catalysed by 2-oxoglutarate dehydrogenase E1 component: sucA.
Step 5: [Dihydrolipoyllysine-residue succinyltransferase] S-succinyldihydrolipoyllysine => Succinyl-CoA + Enzyme N6-(dihydrolipoyl)lysine. Succinyl-CoA + Enzyme N6-(dihydrolipoyl)lysine <=> CoA + [Dihydrolipoyllysine-residue succinyltransferase] S-succinyldihydrolipoyllysine (R02570, EC 2.3.1.61). Catalysed by 2-oxoglutarate dehydrogenase E2 component (dihydrolipoamide succinyltransferase): odhB (PG915_04395).
Step 6: Enzyme N6-(dihydrolipoyl)lysine => Enzyme N6-(lipoyl)lysine. Enzyme N6-(dihydrolipoyl)lysine + NAD+ <=> Enzyme N6-(lipoyl)lysine + NADH + H+ (R07618, EC 1.8.1.4). Catalysed by dihydrolipoyl dehydrogenase: lpdA (PG915_02845), lpdA (PG915_19310).
Step 7: Succinyl-CoA <=> Succinate. ATP + Succinate + CoA <=> ADP + Orthophosphate + Succinyl-CoA (R00405, EC 6.2.1.5). Catalysed by succinyl-CoA synthetase alpha subunit: sucD (PG915_04405); succinyl-CoA synthetase beta subunit: sucC (PG915_04400).
Step 8: Succinate <=> Fumarate. Quinone + Succinate <=> Hydroquinone + Fumarate (R02164, EC 1.3.5.1). Catalysed by succinate dehydrogenase flavoprotein subunit: sdhA (PG915_04380); succinate dehydrogenase iron-sulfur subunit: PG915_04385; succinate dehydrogenase cytochrome b subunit: sdhC (PG915_04370); succinate dehydrogenase membrane anchor subunit: sdhD (PG915_04375); succinate dehydrogenase flavoprotein subunit: frdA (PG915_15610); succinate dehydrogenase iron-sulfur subunit: PG915_15615; succinate dehydrogenase subunit C: frdC (PG915_15620); succinate dehydrogenase subunit D: frdD (PG915_15625).
Step 9: Fumarate <=> (S)-Malate. (S)-Malate <=> Fumarate + H2O (R01082, EC 4.2.1.2). Catalysed by fumarate hydratase, class I: PG915_07200.
Step 10: (S)-Malate <=> Oxaloacetate. (S)-Malate + NAD+ <=> Oxaloacetate + NADH + H+ (R00342, EC 1.1.1.37). Catalysed by malate dehydrogenase: mdh (PG915_13970).

[Reaction sequence 2]
Step 1: Glycerone phosphate <=> D-Glyceraldehyde 3-phosphate. D-Glyceraldehyde 3-phosphate <=> Glycerone phosphate (R01015, EC 5.3.1.1). Catalysed by triosephosphate isomerase (TIM): tpiA (PG915_15745).
Step 2: D-Glyceraldehyde 3-phosphate <=> 3-Phospho-D-glyceroyl phosphate. D-Glyceraldehyde 3-phosphate + Orthophosphate + NAD+ <=> 3-Phospho-D-glyceroyl phosphate + NADH + H+ (R01061, EC 1.2.1.12). Catalysed by glyceraldehyde 3-phosphate dehydrogenase (phosphorylating): gap (PG915_06060), PG915_07925.
Step 3: 3-Phospho-D-glyceroyl phosphate <=> 3-Phospho-D-glycerate. ATP + 3-Phospho-D-glycerate <=> ADP + 3-Phospho-D-glyceroyl phosphate (R01512, EC 2.7.2.3). Catalysed by phosphoglycerate kinase: PG915_14515.
Step 4: 3-Phospho-D-glycerate <=> 2-Phospho-D-glycerate. 2-Phospho-D-glycerate <=> 3-Phospho-D-glycerate (R01518, EC 5.4.2.12). Catalysed by 2,3-bisphosphoglycerate-independent phosphoglycerate mutase: gpmM (PG915_15695).
Step 5: 2-Phospho-D-glycerate <=> Phosphoenolpyruvate. 2-Phospho-D-glycerate <=> Phosphoenolpyruvate + H2O (R00658, EC 4.2.1.11). Catalysed by enolase 1/2/3: eno (PG915_14330).
Step 6: Phosphoenolpyruvate => Pyruvate. ATP + Pyruvate <=> ADP + Phosphoenolpyruvate (R00200, EC 2.7.1.40). Catalysed by pyruvate kinase: pykF (PG915_02985).

[Reaction sequence 3]
Step 1: Oxaloacetate + Propanoyl-CoA <=> 2-Methylcitrate. 2-Methylcitrate + CoA <=> Propanoyl-CoA + Oxaloacetate + H2O (R00931, EC 2.3.3.5). Catalysed by 2-methylcitrate synthase: prpC.
Step 2: 2-Methylcitrate => 2-Methyl-trans-aconitate. 2-Methylcitrate <=> 2-Methyl-trans-aconitate + H2O (R11263, EC 4.2.1.117). Catalysed by 2-methylcitrate dehydratase (2-methyl-trans-aconitate forming): acnD (PG915_09245).
Step 3: 2-Methyl-trans-aconitate <=> (Z)-But-2-ene-1,2,3-tricarboxylate (R11264, EC 5.3.3.-). Catalysed by 2-methylaconitate isomerase: prpF (PG915_09240).
Step 4: (Z)-But-2-ene-1,2,3-tricarboxylate <=> (2S,3R)-3-Hydroxybutane-1,2,3-tricarboxylate. (2S,3R)-3-Hydroxybutane-1,2,3-tricarboxylate <=> (Z)-But-2-ene-1,2,3-tricarboxylate + H2O (R04425, EC 4.2.1.99). Catalysed by aconitate hydratase 2 / 2-methylisocitrate dehydratase: acnB.
Step 5: (2S,3R)-3-Hydroxybutane-1,2,3-tricarboxylate <=> Succinate. (2S,3R)-3-Hydroxybutane-1,2,3-tricarboxylate <=> Pyruvate + Succinate (R00409, EC 4.1.3.30). Catalysed by isocitrate/methylisocitrate lyase: PG915_18215; methylisocitrate lyase: prpB (PG915_09255).
Step 6: Succinate <=> Fumarate. Reaction R02164 (sdhA, PG915_04385, sdhC, sdhD, frdA, PG915_15615, frdC, frdD), as in step 8 of reaction sequence 1.
Step 7: Fumarate <=> (S)-Malate. Reaction R01082 (PG915_07200), as in step 9 of reaction sequence 1.
Step 8: (S)-Malate <=> Oxaloacetate. Reaction R00342 (mdh), as in step 10 of reaction sequence 1.

[Reaction sequence 4]
Step 1: D-Fructose 6-phosphate + D-Glyceraldehyde 3-phosphate <=> D-Erythrose 4-phosphate + D-Xylulose 5-phosphate (R01067, EC 2.2.1.1). Catalysed by transketolase: tkt (PG915_01620), tkt (PG915_14530), tkt (PG915_16455).
Step 2: D-Erythrose 4-phosphate + D-Fructose 6-phosphate <=> Sedoheptulose 7-phosphate + D-Glyceraldehyde 3-phosphate. Sedoheptulose 7-phosphate + D-Glyceraldehyde 3-phosphate <=> D-Erythrose 4-phosphate + D-Fructose 6-phosphate (R08575, EC 2.2.1.2). Catalysed by transaldolase: tal (PG915_01625), tal (PG915_16450).
Step 3: Sedoheptulose 7-phosphate + D-Glyceraldehyde 3-phosphate <=> D-Ribose 5-phosphate + D-Xylulose 5-phosphate (R01641, EC 2.2.1.1). Catalysed by transketolase: tkt.
Step 4: D-Xylulose 5-phosphate <=> D-Ribulose 5-phosphate. D-Ribulose 5-phosphate <=> D-Xylulose 5-phosphate (R01529, EC 5.1.3.1). Catalysed by ribulose-phosphate 3-epimerase: rpe (PG915_02355).
Step 5: D-Ribulose 5-phosphate <=> D-Ribose 5-phosphate. D-Ribose 5-phosphate <=> D-Ribulose 5-phosphate (R01056, EC 5.3.1.6). Catalysed by ribose 5-phosphate isomerase A: rpiA (PG915_14475).

[Reaction sequence 5]
Step 1: Acetyl-CoA + Oxaloacetate <=> Citrate. Reaction R00351 (PG915_04365, prpC), as in step 1 of reaction sequence 1.
Step 2: Citrate => cis-Aconitate. Reaction R01325 (acnB), as in step 2 of reaction sequence 1.
Step 3: cis-Aconitate => Isocitrate. Reaction R01900 (acnB), as in step 2 of reaction sequence 1.
Step 4: Isocitrate => Glyoxylate. Isocitrate <=> Succinate + Glyoxylate (R00479, EC 4.1.3.1). Catalysed by isocitrate/methylisocitrate lyase: PG915_18215.
Step 5: Acetyl-CoA + Glyoxylate <=> (S)-Malate. (S)-Malate + CoA <=> Acetyl-CoA + H2O + Glyoxylate (R00472, EC 2.3.3.9). Catalysed by malate synthase: PG915_18205.
Step 6: (S)-Malate <=> Oxaloacetate. Reaction R00342 (mdh), as in step 10 of reaction sequence 1.

[Reaction sequence 6]
Step 1: Glycine + Lipoylprotein <=> [Protein]-S8-aminomethyldihydrolipoyllysine + CO2 (R03425, EC 1.4.4.2). Catalysed by glycine cleavage system P protein (glycine dehydrogenase): gcvP (PG915_21555).
Step 2: [Protein]-S8-aminomethyldihydrolipoyllysine + Tetrahydrofolate <=> Dihydrolipoylprotein + 5,10-Methylenetetrahydrofolate + Ammonia (R04125, EC 2.1.2.10). Catalysed by glycine cleavage system T protein (aminomethyltransferase): gcvT (PG915_21575).
Step 3: Dihydrolipoylprotein => Lipoylprotein. Dihydrolipoylprotein + NAD+ <=> Lipoylprotein + NADH + H+ (R03815, EC 1.8.1.4). Catalysed by dihydrolipoyl dehydrogenase: lpdA.
Step 4: From the substrate of step 2: Glycine + Tetrahydrofolate => Ammonia + 5,10-Methylenetetrahydrofolate. Glycine + Tetrahydrofolate + NAD+ <=> 5,10-Methylenetetrahydrofolate + Ammonia + CO2 + NADH + H+ (R01221, EC 1.4.1.27). Catalysed by glycine cleavage system P protein (glycine dehydrogenase): gcvP; dihydrolipoyl dehydrogenase: lpdA; glycine cleavage system T protein (aminomethyltransferase): gcvT; glycine cleavage system H protein: gcvH (PG915_21560).

[Reaction sequence 7]
Step 1: 3-Phospho-D-glycerate => 3-Phosphonooxypyruvate. 3-Phospho-D-glycerate + NAD+ <=> 3-Phosphonooxypyruvate + NADH + H+ (R01513, EC 1.1.1.95). Catalysed by D-3-phosphoglycerate dehydrogenase / 2-oxoglutarate reductase: PG915_09625, serA (PG915_14480).
Step 2: 3-Phosphonooxypyruvate => O-Phospho-L-serine. O-Phospho-L-serine + 2-Oxoglutarate <=> 3-Phosphonooxypyruvate + L-Glutamate (R04173, EC 2.6.1.52). Catalysed by phosphoserine aminotransferase: serC (PG915_07735), PG915_09630.
Step 3: O-Phospho-L-serine => L-Serine. O-Phospho-L-serine + H2O <=> L-Serine + Orthophosphate (R00582, EC 3.1.3.3). Catalysed by phosphoserine phosphatase: serB (PG915_13325).

[Reaction sequence 8]
Step 1: Acetyl-CoA <=> Acetyl phosphate. Acetyl-CoA + Orthophosphate <=> CoA + Acetyl phosphate (R00230, EC 2.3.1.8). Catalysed by phosphate acetyltransferase: pta (PG915_05140).
Step 2: Acetyl phosphate <=> Acetate. ATP + Acetate <=> ADP + Acetyl phosphate (R00315, EC 2.7.2.1). Catalysed by acetate kinase: PG915_05145, PG915_22325.

[Reaction sequence 9 (genes listed for only part of it)]
Step 1: CO2 + D-Ribulose 1,5-bisphosphate => 3-Phospho-D-glycerate. Reaction R00024. No gene is listed for this step.
Step 2: 3-Phospho-D-glycerate <=> 3-Phospho-D-glyceroyl phosphate. Reaction R01512 (PG915_14515), as in step 3 of reaction sequence 2.
Step 3: 3-Phospho-D-glyceroyl phosphate <=> D-Glyceraldehyde 3-phosphate. Reaction R01061 (gap, PG915_07925), as in step 2 of reaction sequence 2.
Step 4: D-Glyceraldehyde 3-phosphate <=> Glycerone phosphate. Reaction R01015 (tpiA), as in step 1 of reaction sequence 2.
Step 5: D-Glyceraldehyde 3-phosphate + Glycerone phosphate <=> D-Fructose 1,6-bisphosphate. D-Fructose 1,6-bisphosphate <=> Glycerone phosphate + D-Glyceraldehyde 3-phosphate (R01068, EC 4.1.2.13). Catalysed by fructose-bisphosphate aldolase, class II: fbaA (PG915_14510).
Step 6: D-Fructose 1,6-bisphosphate => D-Fructose 6-phosphate. D-Fructose 1,6-bisphosphate + H2O <=> D-Fructose 6-phosphate + Orthophosphate (R00762, EC 3.1.3.11). Catalysed by fructose-1,6-bisphosphatase II: glpX (PG915_15720); fructose-1,6-bisphosphatase I: fbp (PG915_15110).
Step 7: D-Fructose 6-phosphate + D-Glyceraldehyde 3-phosphate <=> D-Erythrose 4-phosphate + D-Xylulose 5-phosphate. Reaction R01067 (tkt), as in step 1 of reaction sequence 4.
Step 8: D-Erythrose 4-phosphate + Glycerone phosphate => Sedoheptulose 1,7-bisphosphate. Sedoheptulose 1,7-bisphosphate <=> Glycerone phosphate + D-Erythrose 4-phosphate (R01829, EC 4.1.2.13). Catalysed by fructose-bisphosphate aldolase, class II: fbaA.
Step 9: From the product of step 7: D-Erythrose 4-phosphate + D-Fructose 6-phosphate <=> Sedoheptulose 7-phosphate + D-Glyceraldehyde 3-phosphate. Reaction R08575 (tal), as in step 2 of reaction sequence 4.
Step 10: From the product of step 8: Sedoheptulose 1,7-bisphosphate => Sedoheptulose 7-phosphate. Reaction R01845. No gene is listed for this step.
Step 11: Sedoheptulose 7-phosphate + D-Glyceraldehyde 3-phosphate <=> D-Ribose 5-phosphate + D-Xylulose 5-phosphate. Reaction R01641 (tkt), as in step 3 of reaction sequence 4.
Step 12: D-Ribose 5-phosphate <=> D-Ribulose 5-phosphate. Reaction R01056 (rpiA), as in step 5 of reaction sequence 4.
Step 13: From the product of step 11: D-Xylulose 5-phosphate <=> D-Ribulose 5-phosphate. Reaction R01529 (rpe), as in step 4 of reaction sequence 4.
Step 14: D-Ribulose 5-phosphate => D-Ribulose 1,5-bisphosphate. ATP + D-Ribulose 5-phosphate <=> ADP + D-Ribulose 1,5-bisphosphate (R01523, EC 2.7.1.19). Catalysed by phosphoribulokinase: PG915_02405.

[Reaction sequence 10 (genes listed for only part of it)]
Step 1: beta-D-Glucose 6-phosphate => D-Glucono-1,5-lactone 6-phosphate. beta-D-Glucose 6-phosphate + NADP+ <=> D-Glucono-1,5-lactone 6-phosphate + NADPH + H+ (R02736, EC 1.1.1.363, 1.1.1.49). Catalysed by glucose-6-phosphate 1-dehydrogenase: zwf (PG915_10260). Alternatively: beta-D-Glucose 6-phosphate + NAD+ <=> D-Glucono-1,5-lactone 6-phosphate + NADH + H+ (R10907, EC 1.1.1.363). Catalysed by glucose-6-phosphate 1-dehydrogenase: zwf.
Step 2: D-Glucono-1,5-lactone 6-phosphate => 6-Phospho-D-gluconate. Reaction R02035. No gene is listed for this step.
Step 3: 6-Phospho-D-gluconate => D-Ribulose 5-phosphate. 6-Phospho-D-gluconate + NADP+ <=> D-Ribulose 5-phosphate + CO2 + NADPH + H+ (R01528, EC 1.1.1.44). Catalysed by 6-phosphogluconate dehydrogenase: gnd (PG915_10255). Alternatively: 6-Phospho-D-gluconate + NAD+ <=> D-Ribulose 5-phosphate + CO2 + NADH + H+ (R10221, EC 1.1.1.343). Catalysed by 6-phosphogluconate dehydrogenase: gnd.
Step 4: D-Ribulose 5-phosphate <=> D-Xylulose 5-phosphate. Reaction R01529 (rpe), as in step 4 of reaction sequence 4.
Step 5: From the product of step 3: D-Ribulose 5-phosphate <=> D-Ribose 5-phosphate. Reaction R01056 (rpiA), as in step 5 of reaction sequence 4.
Step 6: D-Ribose 5-phosphate + D-Xylulose 5-phosphate <=> Sedoheptulose 7-phosphate + D-Glyceraldehyde 3-phosphate. Reaction R01641 (tkt), as in step 3 of reaction sequence 4.
Step 7: Sedoheptulose 7-phosphate + D-Glyceraldehyde 3-phosphate <=> D-Erythrose 4-phosphate + D-Fructose 6-phosphate. Reaction R08575 (tal), as in step 2 of reaction sequence 4.
Step 8: D-Erythrose 4-phosphate + D-Xylulose 5-phosphate <=> D-Fructose 6-phosphate + D-Glyceraldehyde 3-phosphate. Reaction R01067 (tkt), as in step 1 of reaction sequence 4.
Step 9: D-Fructose 6-phosphate <=> alpha-D-Glucose 6-phosphate. alpha-D-Glucose 6-phosphate <=> D-Fructose 6-phosphate (R13199, EC 5.3.1.9). Catalysed by glucose-6-phosphate isomerase: pgi (PG915_02500); glucose-6-phosphate isomerase, archaeal: PG915_18200.
Step 10: alpha-D-Glucose 6-phosphate <=> beta-D-Glucose 6-phosphate (R02739, EC 5.3.1.9). Catalysed by glucose-6-phosphate isomerase: pgi; glucose-6-phosphate isomerase, archaeal: PG915_18200.

[Reaction sequence 11 (genes listed for only part of it)]
Step 1: Glycine => L-Serine. 5,10-Methylenetetrahydrofolate + Glycine + H2O <=> Tetrahydrofolate + L-Serine (R00945, EC 2.1.2.1). Catalysed by glycine hydroxymethyltransferase: glyA (PG915_13095), PG915_21565.
Step 2: L-Serine => Hydroxypyruvate. Reaction R00588. No gene is listed for this step.
Step 3: Hydroxypyruvate => D-Glycerate. D-Glycerate + NAD+ <=> Hydroxypyruvate + NADH + H+ (R01388, EC 1.1.1.29). Catalysed by glycerate dehydrogenase: PG915_13995.
Step 4: D-Glycerate => 2-Phospho-D-glycerate. Reaction R08572. No gene is listed for this step.
Step 5: 2-Phospho-D-glycerate <=> Phosphoenolpyruvate. Reaction R00658 (eno), as in step 5 of reaction sequence 2.
Step 6: Phosphoenolpyruvate => Oxaloacetate. Orthophosphate + Oxaloacetate <=> H2O + Phosphoenolpyruvate + CO2 (R00345, EC 4.1.1.31). Catalysed by phosphoenolpyruvate carboxylase: ppc (PG915_02250).
Step 7: Oxaloacetate <=> (S)-Malate. Reaction R00342 (mdh), as in step 10 of reaction sequence 1.
Step 8: (S)-Malate => L-Malyl-CoA. Reaction R01256. No gene is listed for this step.
Step 9: L-Malyl-CoA <=> Glyoxylate. Reaction R00473. No gene is listed for this step.
Step 10: Glyoxylate => Glycine. Reaction R00588. No gene is listed for this step.

[Reaction sequence 12 (genes listed for only part of it)]
Step 1: D-Gluconic acid => 2-Dehydro-3-deoxy-D-gluconate. Reaction R01538. No gene is listed for this step.
Step 2: 2-Dehydro-3-deoxy-D-gluconate => 2-Dehydro-3-deoxy-6-phospho-D-gluconate. ATP + 2-Dehydro-3-deoxy-D-gluconate <=> ADP + 2-Dehydro-3-deoxy-6-phospho-D-gluconate (R01541, EC 2.7.1.45). Catalysed by 2-dehydro-3-deoxygluconokinase: PG915_18860, PG915_22860.
Step 3: 2-Dehydro-3-deoxy-6-phospho-D-gluconate <=> D-Glyceraldehyde 3-phosphate + Pyruvate (R05605, EC 4.1.2.14). Catalysed by 2-dehydro-3-deoxyphosphogluconate aldolase / (4S)-4-hydroxy-2-oxoglutarate aldolase: PG915_18865, PG915_22865.
Step 4: D-Glyceraldehyde 3-phosphate <=> 3-Phospho-D-glyceroyl phosphate. Reaction R01061 (gap, PG915_07925), as in step 2 of reaction sequence 2.
Step 5: 3-Phospho-D-glyceroyl phosphate <=> 3-Phospho-D-glycerate. Reaction R01512 (PG915_14515), as in step 3 of reaction sequence 2.

[Further reactions]
  Acetyl-CoA => Malonyl-CoA. ATP + Acetyl-CoA + HCO3- <=> ADP + Orthophosphate + Malonyl-CoA (R00742, EC 6.4.1.2). Catalysed by acetyl-CoA carboxylase, biotin carboxylase subunit: accC (PG915_15910); acetyl-CoA carboxylase carboxyl transferase subunit alpha: accA (PG915_04330); acetyl-CoA carboxylase carboxyl transferase subunit beta: accD (PG915_05960); acetyl-CoA carboxylase biotin carboxyl carrier protein: accB (PG915_15905).
  3-Hydroxypropionyl-CoA => Propenoyl-CoA. 3-Hydroxypropionyl-CoA <=> Propenoyl-CoA + H2O (R03045, EC 4.2.1.17). Catalysed by 3-hydroxyacyl-CoA dehydrogenase / enoyl-CoA hydratase / 3-hydroxybutyryl-CoA epimerase: fadJ (PG915_11835); 3-hydroxyacyl-CoA dehydrogenase / enoyl-CoA hydratase / 3-hydroxybutyryl-CoA epimerase / enoyl-CoA isomerase: fadB (PG915_00640).
  Crotonoyl-CoA <=> (S)-3-Hydroxybutanoyl-CoA. (S)-3-Hydroxybutanoyl-CoA <=> Crotonoyl-CoA + H2O (R03026, EC 4.2.1.17). Catalysed by 3-hydroxyacyl-CoA dehydrogenase / enoyl-CoA hydratase / 3-hydroxybutyryl-CoA epimerase: fadJ; 3-hydroxyacyl-CoA dehydrogenase / enoyl-CoA hydratase / 3-hydroxybutyryl-CoA epimerase / enoyl-CoA isomerase: fadB.
  (S)-3-Hydroxybutanoyl-CoA <=> Acetoacetyl-CoA. (S)-3-Hydroxybutanoyl-CoA + NAD+ <=> Acetoacetyl-CoA + NADH + H+ (R01975, EC 1.1.1.35). Catalysed by 3-hydroxyacyl-CoA dehydrogenase / enoyl-CoA hydratase / 3-hydroxybutyryl-CoA epimerase: fadJ; 3-hydroxyacyl-CoA dehydrogenase / enoyl-CoA hydratase / 3-hydroxybutyryl-CoA epimerase / enoyl-CoA isomerase: fadB.
  Acetoacetyl-CoA <=> Acetyl-CoA. 2 Acetyl-CoA <=> CoA + Acetoacetyl-CoA (R00238, EC 2.3.1.9). Catalysed by acetyl-CoA C-acetyltransferase: PG915_09335, PG915_22390.
  Pyruvate => Phosphoenolpyruvate. ATP + Pyruvate + H2O <=> AMP + Phosphoenolpyruvate + Orthophosphate (R00199, EC 2.7.9.2). Catalysed by pyruvate, water dikinase: ppsA (PG915_08215), PG915_08555.
  Acetoacetyl-CoA <=> (R)-3-Hydroxybutanoyl-CoA. (R)-3-Hydroxybutanoyl-CoA + NADP+ <=> Acetoacetyl-CoA + NADPH + H+ (R01977, EC 1.1.1.36). Catalysed by acetoacetyl-CoA reductase: PG915_09340.
  D-Fructose 6-phosphate => D-Fructose 1,6-bisphosphate. ATP + D-Fructose 6-phosphate <=> ADP + D-Fructose 1,6-bisphosphate (R00756, EC 2.7.1.11). Catalysed by 6-phosphofructokinase 1: pfkA (PG915_15750).
  (S)-Malate <=> Pyruvate. (S)-Malate + NAD+ <=> Pyruvate + CO2 + NADH + H+ (R00214, EC 1.1.1.38). Catalysed by malate dehydrogenase (oxaloacetate-decarboxylating): PG915_07825.
  Acetate => Acetyl-CoA. ATP + Acetate + CoA <=> AMP + Diphosphate + Acetyl-CoA (R00235, EC 6.2.1.1). Catalysed by acetyl-CoA synthetase: acs (PG915_15895).
  Formate + Tetrahydrofolate => 10-Formyltetrahydrofolate. Tetrahydrofolate + Formate + ATP <=> ADP + Orthophosphate + 10-Formyltetrahydrofolate (R00943, EC 6.3.4.3). Catalysed by formate--tetrahydrofolate ligase: PG915_23630.
  10-Formyltetrahydrofolate => 5,10-Methenyltetrahydrofolate. 5,10-Methenyltetrahydrofolate + H2O <=> 10-Formyltetrahydrofolate + H+ (R01655, EC 3.5.4.9). Catalysed by methylenetetrahydrofolate dehydrogenase (NADP+) / methenyltetrahydrofolate cyclohydrolase: folD (PG915_04545).
  5,10-Methenyltetrahydrofolate => 5,10-Methylenetetrahydrofolate. 5,10-Methylenetetrahydrofolate + NADP+ <=> 5,10-Methenyltetrahydrofolate + NADPH (R01220, EC 1.5.1.5). Catalysed by methylenetetrahydrofolate dehydrogenase (NADP+) / methenyltetrahydrofolate cyclohydrolase: folD.
  5,10-Methylenetetrahydrofolate => 5-Methyltetrahydrofolate. 5-Methyltetrahydrofolate + NAD+ <=> 5,10-Methylenetetrahydrofolate + NADH + H+ (R07168, EC 1.5.1.54). Catalysed by methylenetetrahydrofolate reductase (NADH): metF (PG915_02240).
  3-Oxopropanoate => Acetyl-CoA. 3-Oxopropanoate + CoA + NAD+ <=> Acetyl-CoA + CO2 + NADH + H+ (R00705, EC 1.2.1.18, 1.2.1.27). Catalysed by malonate-semialdehyde dehydrogenase (acetylating) / methylmalonate-semialdehyde dehydrogenase: PG915_16180, PG915_22395.
  3-Oxopropanoate => Acetyl-CoA. 3-Oxopropanoate + CoA + NADP+ <=> Acetyl-CoA + CO2 + NADPH + H+ (R00706, EC 1.2.1.18). Catalysed by malonate-semialdehyde dehydrogenase (acetylating) / methylmalonate-semialdehyde dehydrogenase: PG915_16180, PG915_22395.
  6-Phospho-D-gluconate => 2-Dehydro-3-deoxy-6-phospho-D-gluconate. 6-Phospho-D-gluconate <=> 2-Dehydro-3-deoxy-6-phospho-D-gluconate + H2O (R02036, EC 4.2.1.12). Catalysed by phosphogluconate dehydratase: edd (PG915_04585).
  Oxaloacetate => Phosphoenolpyruvate. ATP + Oxaloacetate <=> ADP + Phosphoenolpyruvate + CO2 (R00341, EC 4.1.1.49). Catalysed by phosphoenolpyruvate carboxykinase (ATP): pckA (PG915_16080).
  (S)-Malate <=> Pyruvate + CO2. (S)-Malate + NADP+ <=> Pyruvate + CO2 + NADPH + H+ (R00216, EC 1.1.1.40). Catalysed by malate dehydrogenase (oxaloacetate-decarboxylating)(NADP+): PG915_02220.
  L-Serine => O-Acetyl-L-serine. L-Serine + Acetyl-CoA <=> O-Acetyl-L-serine + CoA (R00586, EC 2.3.1.30). Catalysed by serine O-acetyltransferase: cysE (PG915_15675).
  D-Ribose 5-phosphate <=> 5-Phospho-alpha-D-ribose 1-diphosphate. ATP + D-Ribose 5-phosphate <=> AMP + 5-Phospho-alpha-D-ribose 1-diphosphate (R01049, EC 2.7.6.1). Catalysed by ribose-phosphate pyrophosphokinase: PG915_04810, PG915_06745.
  Pyruvate => Acetyl-CoA. Pyruvate + CoA + NAD+ <=> Acetyl-CoA + CO2 + NADH + H+ (R00209, EC 1.2.1.104). Catalysed by pyruvate dehydrogenase E1 component: aceE (PG915_02835); dihydrolipoyl dehydrogenase: lpdA; pyruvate dehydrogenase E2 component (dihydrolipoyllysine-residue acetyltransferase): aceF (PG915_02840).
  Crotonoyl-CoA => Butanoyl-CoA. Butanoyl-CoA + NAD+ <=> Crotonoyl-CoA + NADH + H+ (R01171, EC 1.3.1.44). Catalysed by enoyl-[acyl-carrier protein] reductase / trans-2-enoyl-CoA reductase (NAD+): fabV (PG915_07665), fabV (PG915_22960).
  (S)-3-Hydroxybutanoyl-CoA <=> Acetoacetyl-CoA. (S)-3-Hydroxybutanoyl-CoA + NADP+ <=> Acetoacetyl-CoA + NADPH + H+ (R01976, EC 1.1.1.157). Catalysed by 3-hydroxybutyryl-CoA dehydrogenase: PG915_16300.
  2-Oxoglutarate => Succinyl-CoA. 2-Oxoglutarate + CoA + NAD+ <=> Succinyl-CoA + CO2 + NADH + H+ (R08549, EC 1.2.1.105). Catalysed by 2-oxoglutarate dehydrogenase E1 component: sucA; dihydrolipoyl dehydrogenase: lpdA; 2-oxoglutarate dehydrogenase E2 component (dihydrolipoamide succinyltransferase): odhB.
  alpha-D-Glucose 6-phosphate <=> beta-D-Fructose 6-phosphate (R02740, EC 5.3.1.9). Catalysed by glucose-6-phosphate isomerase: pgi; glucose-6-phosphate isomerase, archaeal: PG915_18200.
  L-Serine => Ammonia + Pyruvate. L-Serine <=> Pyruvate + Ammonia (R00220, EC 4.3.1.17, 4.3.1.19). Catalysed by L-serine dehydratase: PG915_07140, PG915_10290; threonine dehydratase: ilvA (PG915_00865).
  Ammonia => Carbamoyl phosphate. ATP + Ammonia + HCO3- <=> ADP + Carbamoyl phosphate + H2O (R00150, EC 2.7.2.2). Catalysed by carbamate kinase: arcC (PG915_05255).
  Formate => CO2. Formate + NAD+ <=> H+ + CO2 + NADH (R00519, EC 1.17.1.9). Catalysed by formate dehydrogenase major subunit: fdhF (PG915_04900), PG915_08850; formate dehydrogenase iron-sulfur subunit: fdh3B (PG915_08845); formate dehydrogenase subunit gamma: PG915_08840.
  D-Gluconic acid => 6-Phospho-D-gluconate. ATP + D-Gluconic acid <=> ADP + 6-Phospho-D-gluconate (R01737, EC 2.7.1.12). Catalysed by gluconokinase: PG915_04580.
  Formaldehyde => Formate. S-Formylglutathione + H2O <=> Formate + Glutathione (R00527, EC 3.1.2.12). Catalysed by S-formylglutathione hydrolase: fghA (PG915_04170).
  Formaldehyde => Formate. S-(Hydroxymethyl)glutathione + NAD+ <=> S-Formylglutathione + NADH + H+ (R06983, EC 1.1.1.284). Catalysed by S-(hydroxymethyl)glutathione dehydrogenase / alcohol dehydrogenase: PG915_04175.

Name of this pathway: Carbon metabolism - Vibrio chaetopteri
KEGG pathway vck01200
Class: Pathway map

[Modules complete in this genome]
  Serine biosynthesis, glycerate-3P => serine (M00020)
  Cysteine biosynthesis, serine => cysteine (M00021)
  Citrate cycle, first carbon oxidation, oxaloacetate => 2-oxoglutarate (M00010)
  Citrate cycle, second carbon oxidation, 2-oxoglutarate => oxaloacetate (M00011)
  Glyoxylate cycle (M00012)
  Glycolysis, core module involving three-carbon compounds (M00002)
  PRPP biosynthesis, ribose-5P => PRPP (M00005)
  Pentose phosphate pathway, non-oxidative phase, fructose-6P => ribose-5P (M00007)
  Citrate cycle (TCA cycle, Krebs cycle) (M00009)
  Glycine cleavage system (M00621)
  Phosphate acetyltransferase-acetate kinase pathway, acetyl-CoA => acetate (M00579)
  CAM (Crassulacean acid metabolism), dark (M00168)
  Pyruvate oxidation, pyruvate => acetyl-CoA (M00307)
  Methylcitrate cycle (M00982)
